AGORA2 Escherichia coli P0305260 1: Cholesterol metabolism
Organism: Escherichia coli P0305260 1
4 reactions and 3 genes.

reaction | equation | compartment | EC | gene rule | PMID
DMATT: Dimethylallyltranstransferase | Dimethylallyl diphosphate + Isopentenyl diphosphate → Geranyl diphosphate + Diphosphate | cytosol | 2.5.1.1 | ECP03052601_RS01590 and ECP03052601_RS16485 and unknown genes | -
GRTT: Geranyltranstransferase | Geranyl diphosphate + Isopentenyl diphosphate → Farnesyl diphosphate + Diphosphate | cytosol | 2.5.1.10 | unknown genes and ECP03052601_RS16485 and ECP03052601_RS01590 | -
FRTT: Farnesyltranstransferase | Farnesyl diphosphate + Isopentenyl diphosphate → 2-trans,6-trans,10-trans-geranylgeranyl diphosphate(3-) + Diphosphate | cytosol | 2.5.1.29 | ECP03052601_RS16485 | -
FT: Farnesyltranstransferase (Trans, Trans, Cis-Geranylgeranyl Diphosphate-Generating) | Farnesyl diphosphate + Isopentenyl diphosphate → Diphosphate + trans,trans,cis-Geranylgeranyl diphosphate | cytosol | 2.5.1.- | ECP03052601_RS24015 | -

Genes: ECP03052601_RS01590, ECP03052601_RS16485, ECP03052601_RS24015